Fluorobenzoate degradation - Cupriavidus sp. Agwp_2
KEGG pathway cupa00364
Organism: Cupriavidus sp. Agwp_2 (Prokaryotes > Bacteria > Betaproteobacteria > Cupriavidus)
Genes are placed on KEGG's reference pathway by orthology. The organism may not use every step.
Class: Metabolism > Xenobiotics biodegradation and metabolism

Reactions
  5-Fluoromuconolactone => 2-Maleylacetate. 5-Fluoromuconolactone + H2O <=> 2-Maleylacetate + Hydrofluoric acid (R08120, EC 3.1.1.45). Catalysed by carboxymethylenebutenolidase: LPA45_12615.
  3-Fluoro-cis,cis-muconate <=> 4-Fluoromuconolactone (R08116, EC 5.5.1.1). Catalysed by muconate cycloisomerase: LPA45_09650.
  4-Fluoromuconolactone => 2-Maleylacetate. 4-Fluoromuconolactone + H2O <=> 2-Maleylacetate + Hydrofluoric acid (R08121, EC 3.1.1.45). Catalysed by carboxymethylenebutenolidase: LPA45_12615.
